Reactions with no subsystem in Lactobacillus jensenii IM1 (part 1 of 2)
Subsystem of Lactobacillus jensenii IM1 (Tjmoutinho/Lactobacillus), a genome-scale metabolic model of Lactobacillus jensenii IM1. It holds 236 reactions and 166 genes.

reaction | equation | compartment | EC | gene rule | PMID
isohexadecanoyl-lipoteichoic acid synthesis (n=24), linked, unsubstituted | 24 CDPglycerol + Diglucosyl-1,2 diisohexadecanoylglycerol <=> 24 CMP + 24 H+ + Isohexadecanoyllipoteichoic acid (n=24), linked, unsubstituted | cytosol | 2.7.8.12 | 1434656_._3_._peg_._237 | -
isohexadecanoyl-lipoteichoic acid synthesis (n=24), unlinked, D-alanine substituted | 24 ATP + 24 D-Alanine + Isohexadecanoyllipoteichoic acid (n=24), linked, unsubstituted => 24 PPi + 24 AMP + 48 H+ + Isohexadecanoyllipoteichoic acid (n=24), linked, D-alanine substituted | cytosol | - | 1434656_._3_._peg_._821 | -
isohexadecanoyl-lipoteichoic acid synthesis (n=24), linked, glucose substituted | 24 UDP-glucose + Isohexadecanoyllipoteichoic acid (n=24), linked, unsubstituted <=> 24 UDP + Isohexadecanoyllipoteichoic acid (n=24), linked, glucose substituted | cytosol | 2.4.1.52 | 1434656_._3_._peg_._234 | -
(S,S)-Butane-2,3-diol:NAD+ oxidoreductase | NAD + (S,S)-2,3-Butanediol <=> NADH + H+ + (S)-Acetoin | cytosol | - | 1434656_._3_._peg_._1233 | -
DNA replication | => DNA replication | cytosol | - | (1434656_._3_._peg_._1371 or 1434656_._3_._peg_._885) and 1434656_._3_._peg_._1182 and 1434656_._3_._peg_._1334 and 1434656_._3_._peg_._1335 and 1434656_._3_._peg_._179 and 1434656_._3_._peg_._226 and 1434656_._3_._peg_._328 and 1434656_._3_._peg_._350 and 1434656_._3_._peg_._418 and 1434656_._3_._peg_._424 and 1434656_._3_._peg_._673 and 1434656_._3_._peg_._891 and 1434656_._3_._peg_._892 and 1434656_._3_._peg_._899 and 1434656_._3_._peg_._910 and 1434656_._3_._peg_._911 and 1434656_._3_._peg_._914 and 1434656_._3_._peg_._915 and 1434656_._3_._peg_._950 | -
GramPositiveBiomass auto biomass | 41.2914 ATP + 0.00793966 NAD + 0.00793966 NADP + 0.00793966 CoA + 0.00793966 FAD + 0.00793966 Pyridoxal phosphate + 0.00793966 S-Adenosyl-L-methionine + 0.261005 L-Glutamate + 0.00793966 Heme + 0.00793966 Mn2+ + 0.409331 Glycine + 0.00793966 Zn2+ + 0.267561 L-Alanine + 0.0424026 GTP + 0.323695 L-Lysine + 0.148326 L-Aspartate + 0.00793966 GSH + 0.00793966 Sulfate + 0.193398 L-Arginine + 0.0261242 CTP + 0.261005 L-Glutamine + 0.216753 L-Serine + 0.00793966 TPP + 0.00793966 Cu2+ + 0.113498 L-Methionine + 0.0282247 UTP + 0.00793966 Ca2+ + 0.0544956 L-Tryptophan + 0.176189 L-Phenylalanine + 41.257 H+ + 0.11104 L-Tyrosine + 0.056954 L-Cysteine + 0.00793966 Tetrahydrofolate + 0.00793966 Cl- + 0.34746 L-Leucine + 0.0177259 dATP + 0.00793966 Putrescine + 0.0819482 L-Histidine + 0.161028 L-Proline + 0.148326 L-Asparagine + 0.00793966 Co2+ + 0.307716 L-Valine + 0.186842 L-Threonine + 0.00793966 Calomide + 0.00793966 10-Formyltetrahydrofolate + 0.00793966 K+ + 0.00793966 Riboflavin + 0.0091519 dGTP + 0.00793966 Mg + 0.00793966 Spermidine + 0.270429 L-Isoleucine + 0.00793966 5-Methyltetrahydrofolate + 0.0091519 dCTP + 0.0177259 TTP + 0.00793966 Siroheme + 0.00180606 Bactoprenyl diphosphate + 0.00793966 Fe2+ + 0.00793966 fe3 + 0.00180606 tcam + 0.00793966 ACP + 0.00793966 2-Demethylmenaquinone 8 + 0.00793966 Menaquinone 8 + 0.00858713 phosphatidylethanolamine dioctadecanoyl + 0.00858713 Phosphatidylglycerol dioctadecanoyl + 0.00793966 Ubiquinone-8 + 0.00180606 Peptidoglycan polymer (n subunits) + 0.00180606 glycerol teichoic acid (n=45), linked, unsubstituted + 0.00180606 glycerol teichoic acid (n=45), linked, D-ala substituted + 0.00180606 glycerol teichoic acid (n=45), linked, glucose substituted + 0.00858713 Diisoheptadecanoylphosphatidylethanolamine + 0.00858713 Dianteisoheptadecanoylphosphatidylethanolamine + 0.00858713 Diisoheptadecanoylphosphatidylglycerol + 0.00858713 Dianteisoheptadecanoylphosphatidylglycerol + 0.00180606 Stearoyllipoteichoic acid (n=24), linked, unsubstituted + 0.00180606 Isoheptadecanoyllipoteichoic acid (n=24), linked, unsubstituted + 0.00180606 Anteisoheptadecanoyllipoteichoic acid (n=24), linked, unsubstituted + 0.00180606 Stearoyllipoteichoic acid (n=24), linked, glucose substituted + 0.00180606 Isoheptadecanoyllipoteichoic acid (n=24), linked, glucose substituted + 0.00180606 Anteisoheptadecanoyllipoteichoic acid (n=24), linked, glucose substituted + 0.00180606 Stearoyllipoteichoic acid (n=24), linked, N-acetyl-D-glucosamine + 0.00180606 Isoheptadecanoyllipoteichoic acid (n=24), linked, N-acetyl-D-glucosamine + 0.00180606 Anteisoheptadecanoyllipoteichoic acid (n=24), linked, N-acetyl-D-glucosamine + 0.00180606 Stearoyllipoteichoic acid (n=24), linked, D-alanine substituted + 0.00180606 Isoheptadecanoyllipoteichoic acid (n=24), linked, D-alanine substituted + 0.00180606 Anteisoheptadecanoyllipoteichoic acid (n=24), linked, D-alanine substituted + 0.00858713 Stearoylcardiolipin (B. subtilis) + 0.00858713 Isoheptadecanoylcardiolipin (B. subtilis) + 0.00858713 Anteisoheptadecanoylcardiolipin (B. subtilis) + Protein biosynthesis + DNA replication + RNA transcription => 45.354 H2O + 41.257 ADP + 41.2491 Phosphate + 0.184902 PPi + 0.00793966 Dimethylbenzimidazole + 0.00793966 Cobinamide + Biomass + 0.00793966 apo-ACP + 0.00722423 Peptidoglycan polymer (n-1 subunits) | cytosol | - | - | -
Peptidoglycan subunit synthesis | Undecaprenyl-diphospho-N-acetylmuramoyl--N-acetylglucosamine-L-ala-D-glu-meso-2-6-diaminopimeloyl-D-ala-D-ala + Peptidoglycan polymer (n-1 subunits) <=> Bactoprenyl diphosphate + Peptidoglycan polymer (n subunits) | cytosol | - | 1434656_._3_._peg_._1227 or 1434656_._3_._peg_._979 | -
Teichoic acid (D-alanine substituted) export | Prenol-45n teichoic acid-alanine substituted + Peptidoglycan polymer (n-1 subunits) => H+ + Undecaprenylphosphate + glycerol teichoic acid (n=45), linked, D-ala substituted | cytosol | 3.6.3.40 | - | -
Teichoic acid (unsubstituted) export | Prenol-45n teichoic acid + Peptidoglycan polymer (n-1 subunits) => H+ + Undecaprenylphosphate + glycerol teichoic acid (n=45), linked, unsubstituted | cytosol | 3.6.3.40 | - | -
Teichoic acid (glucose substituted) export | Prenol-45n teichoic acid-glucose substituted + Peptidoglycan polymer (n-1 subunits) => H+ + Undecaprenylphosphate + glycerol teichoic acid (n=45), linked, glucose substituted | cytosol | 3.6.3.40 | - | -
aminopeptidase | H2O + gly-asp-L <=> Glycine + L-Aspartate | cytosol | 3.4.13.18 | 1434656_._3_._peg_._1076 or 1434656_._3_._peg_._315 | -
Gly-Phe aminopeptidase | H2O + Gly-Phe <=> Glycine + L-Phenylalanine | cytosol | 3.4.11.2 | 1434656_._3_._peg_._1076 or 1434656_._3_._peg_._315 | -
aminopeptidase | H2O + L-alanylglycine <=> Glycine + L-Alanine | cytosol | 3.4.13.18 | 1434656_._3_._peg_._1076 or 1434656_._3_._peg_._315 | -
Gly-Try aminopeptidase | H2O + Gly-Tyr <=> Glycine + L-Tyrosine | cytosol | 3.4.11.2 | 1434656_._3_._peg_._1076 or 1434656_._3_._peg_._315 | -
aminopeptidase | H2O + Gly-Gln <=> Glycine + L-Glutamine | cytosol | 3.4.13.18 | 1434656_._3_._peg_._1076 or 1434656_._3_._peg_._315 | -
Gly-Cys aminopeptidase | H2O + Gly-Cys <=> Glycine + L-Cysteine | cytosol | 3.4.11.2 | 1434656_._3_._peg_._1076 or 1434656_._3_._peg_._315 | -
methionyl aminopeptidase | H2O + gly-glu-L <=> L-Glutamate + Glycine | cytosol | - | 1434656_._3_._peg_._1076 or 1434656_._3_._peg_._315 | -
10-Formyltetrahydrofolate:L-glutamate ligase (ADP-forming) | ATP + L-Glutamate + 10-Formyltetrahydrofolate => ADP + Phosphate + H+ + 10-Formyl-THF-L-glutamate | cytosol | 6.3.2.12, 6.3.2.17 | 1434656_._3_._peg_._722 and 1434656_._3_._peg_._722 | -
methionyl aminopeptidase | H2O + ala-L-glu-L <=> L-Glutamate + L-Alanine | cytosol | - | 1434656_._3_._peg_._1076 or 1434656_._3_._peg_._315 | -
4-Hydroxy-L-glutamate:2-oxoglutarate aminotransferase | 2-Oxoglutarate + 4-Hydroxy-L-glutamate <=> L-Glutamate + 4-Hydroxy-2-oxoglutarate | cytosol | 2.6.1.23 | 1434656_._3_._peg_._111 | -
ATP:L-glutamate 1-phosphotransferase | ATP + L-Glutamate + H+ <=> ADP + L-Glutamyl 1-phosphate | cytosol | 2.7.2.13 | 1434656_._3_._peg_._257 | -
methionyl aminopeptidase | H2O + ala-L-Thr-L <=> L-Alanine + L-Threonine | cytosol | - | 1434656_._3_._peg_._1076 or 1434656_._3_._peg_._315 | -
aminopeptidase | H2O + Ala-Gln <=> L-Alanine + L-Glutamine | cytosol | 3.4.13.18 | 1434656_._3_._peg_._1076 or 1434656_._3_._peg_._315 | -
aminopeptidase | H2O + ala-L-asp-L <=> L-Alanine + L-Aspartate | cytosol | 3.4.13.18 | 1434656_._3_._peg_._1076 or 1434656_._3_._peg_._315 | -
aminopeptidase | H2O + Ala-His <=> L-Alanine + L-Histidine | cytosol | 3.4.13.18 | 1434656_._3_._peg_._1076 or 1434656_._3_._peg_._315 | -
methionyl aminopeptidase | H2O + H+ + met-L-ala-L <=> L-Alanine + L-Methionine | cytosol | - | 1434656_._3_._peg_._1076 or 1434656_._3_._peg_._315 | -
aminopeptidase | H2O + Gly-Met <=> Glycine + L-Methionine | cytosol | 3.4.13.18 | 1434656_._3_._peg_._1076 or 1434656_._3_._peg_._315 | -
Gly-Leu aminopeptidase | H2O + Gly-Leu <=> Glycine + L-Leucine | cytosol | 3.4.11.2 | 1434656_._3_._peg_._1076 or 1434656_._3_._peg_._315 | -
Glycodeoxycholate amidohydrolase | H2O + Glycodeoxycholate <=> Glycine + Deoxycholate | cytosol | 3.5.1.24 | 1434656_._3_._peg_._227 | -
methionyl aminopeptidase | H2O + gly-asn-L <=> Glycine + L-Asparagine | cytosol | - | 1434656_._3_._peg_._1076 or 1434656_._3_._peg_._315 | -
Taurodeoxycholate amidohydrolase | H2O + Taurodeoxycholate <=> Taurine + Deoxycholate | cytosol | 3.5.1.24 | 1434656_._3_._peg_._227 | -
thiazole phosphate synthesis | ATP + L-Tyrosine + L-Cysteine + 1-deoxy-D-xylulose5-phosphate => H2O + CO2 + PPi + AMP + L-Alanine + 2 H+ + 4-Methyl-5--2-phosphoethyl-thiazole + 4-Hydroxy-benzylalcohol | cytosol | - | 1434656_._3_._peg_._695 | -
ATP:D-ribose-5-phosphate 1-phosphotransferase | ATP + H+ + ribose-5-phosphate <=> ADP + Ribose 1,5-bisphosphate | cytosol | 2.7.1.18 | 1434656_._3_._peg_._147 | -
isohexadecanoyl-phosphatidate cytidylyltransferase | CTP + 1,2-diisohexadecanoyl-sn-glycerol 3-phosphate <=> PPi + H+ + CDP-1,2-diisohexadecanoylglycerol | cytosol | 2.7.7.41 | 1434656_._3_._peg_._564 | -
isohexadecanoyl-CDPdiacylglycerol:sn-glycerol-3-phosphate 3-phosphatidyltransferase | Glycerol-3-phosphate + CDP-1,2-diisohexadecanoylglycerol <=> CMP + Diisohexadecanoylphosphatidylglycerophosphate | cytosol | 2.7.8.5 | 1434656_._3_._peg_._1394 | -
rxn03463 | CMP-N-acetylneuraminate + GT1a <=> CMP + H+ + GQ1 | cytosol | 2.4.99.8 | 1434656_._3_._peg_._322 | -
ATP:nucleoside-phosphate phosphotransferase | ATP + Nucleoside phosphate <=> ADP + NDP | cytosol | 2.7.4.4 | 1434656_._3_._peg_._326 | -
CDP-diacylglycerol synthetase (n-C14:1) | CTP + 1,2-ditetradec-7-enoyl-sn-glycerol 3-phosphate <=> PPi + H+ + CDP-1,2-ditetradec-7-enoylglycerol | cytosol | 2.7.7.41 | 1434656_._3_._peg_._564 | -
Phosphatidylglycerol synthase (n-C14:1) | Glycerol-3-phosphate + CDP-1,2-ditetradec-7-enoylglycerol <=> CMP + Phosphatidylglycerophosphate ditetradec-7-enoyl | cytosol | 2.7.8.5 | 1434656_._3_._peg_._1394 | -
Glycerophosphodiester phosphodiesterase (Glycerophosphoglycerol) | H2O + Glycerophosphoglycerol <=> H+ + Glycerol-3-phosphate + Glycerol | cytosol | 3.1.4.46 | 1434656_._3_._peg_._69 | -
isopentadecanoyl-CDPdiacylglycerol:sn-glycerol-3-phosphate 3-phosphatidyltransferase | Glycerol-3-phosphate + CDP-1,2-diisopentadecanoylglycerol <=> CMP + Diisopentadecanoylphosphatidylglycerophosphate | cytosol | 2.7.8.5 | 1434656_._3_._peg_._1394 | -
anteisopentadecanoyl-CDPdiacylglycerol:sn-glycerol-3-phosphate 3-phosphatidyltransferase | Glycerol-3-phosphate + CDP-1,2-dianteisopentadecanoylglycerol <=> CMP + Dianteisopentadecanoylphosphatidylglycerophosphate | cytosol | 2.7.8.5 | 1434656_._3_._peg_._1394 | -
Phosphatidylglycerol synthase (n-C16:0) | Glycerol-3-phosphate + CDP-1,2-dihexadecanoylglycerol <=> CMP + Phosphatidylglycerophosphate dihexadecanoyl | cytosol | 2.7.8.5 | 1434656_._3_._peg_._1394 | -
Phosphatidylglycerol synthase (n-C18:1) | Glycerol-3-phosphate + CDP-1,2-dioctadec-11-enoylglycerol <=> CMP + Phosphatidylglycerophosphate dioctadec-11-enoyl | cytosol | 2.7.8.5 | 1434656_._3_._peg_._1394 | -
Phosphatidylglycerol synthase (n-C18:0) | Glycerol-3-phosphate + CDP-1,2-dioctadecanoylglycerol <=> CMP + Phosphatidylglycerophosphate dioctadecanoyl | cytosol | 2.7.8.5 | 1434656_._3_._peg_._1394 | -
anteisoheptadecanoyl-CDPdiacylglycerol:sn-glycerol-3-phosphate 3-phosphatidyltransferase | Glycerol-3-phosphate + CDP-1,2-dianteisoheptadecanoylglycerol <=> CMP + Dianteisoheptadecanoylphosphatidylglycerophosphate | cytosol | 2.7.8.5 | 1434656_._3_._peg_._1394 | -
anteisoheptadecanoyl-Phosphatidylglycerophosphate phosphohydrolase | H2O + Dianteisoheptadecanoylphosphatidylglycerophosphate => Phosphate + H+ + Dianteisoheptadecanoylphosphatidylglycerol | cytosol | 3.1.3.27 | - | -
anteisoheptadecanoyl-cardiolipin synthase | 2 Dianteisoheptadecanoylphosphatidylglycerol => Glycerol + Anteisoheptadecanoylcardiolipin (B. subtilis) | cytosol | - | - | -
Phosphatidylglycerol synthase (n-C14:0) | Glycerol-3-phosphate + CDP-1,2-ditetradecanoylglycerol <=> CMP + Phosphatidylglycerophosphate ditetradecanoyl | cytosol | 2.7.8.5 | 1434656_._3_._peg_._1394 | -
isoheptadecanoyl-CDPdiacylglycerol:sn-glycerol-3-phosphate 3-phosphatidyltransferase | Glycerol-3-phosphate + CDP-1,2-diisoheptadecanoylglycerol <=> CMP + Diisoheptadecanoylphosphatidylglycerophosphate | cytosol | 2.7.8.5 | 1434656_._3_._peg_._1394 | -
isoheptadecanoyl-Phosphatidylglycerophosphate phosphohydrolase | H2O + Diisoheptadecanoylphosphatidylglycerophosphate => Phosphate + H+ + Diisoheptadecanoylphosphatidylglycerol | cytosol | 3.1.3.27 | - | -
isoheptadecanoyl-cardiolipin synthase | 2 Diisoheptadecanoylphosphatidylglycerol => Glycerol + Isoheptadecanoylcardiolipin (B. subtilis) | cytosol | - | - | -
isotetradecanoyl-CDPdiacylglycerol:sn-glycerol-3-phosphate 3-phosphatidyltransferase | Glycerol-3-phosphate + CDP-1,2-diisotetradecanoylglycerol <=> CMP + Diisotetradecanoylphosphatidylglycerophosphate | cytosol | 2.7.8.5 | 1434656_._3_._peg_._1394 | -
Phosphatidylglycerol synthase (n-C12:0) | Glycerol-3-phosphate + CDP-1,2-didodecanoylglycerol <=> CMP + Phosphatidylglycerophosphate didodecanoyl | cytosol | 2.7.8.5 | 1434656_._3_._peg_._1394 | -
Phosphatidylglycerol synthase (n-C16:1) | Glycerol-3-phosphate + CDP-1,2-dihexadec-9-enoylglycerol <=> CMP + Phosphatidylglycerophosphate dihexadec-9-enoyl | cytosol | 2.7.8.5 | 1434656_._3_._peg_._1394 | -
anteisoheptadecanoyl-glycerol-3-phosphate O-acyltransferase | Glycerol-3-phosphate + fa12coa => CoA + 1-anteisoheptadecanoyl-sn-glycerol 3-phosphate | cytosol | 2.3.1.15 | - | -
anteisoheptadecanoyl-1-acylglycerol-3-phosphate O-acyltransferase | fa12coa + 1-anteisoheptadecanoyl-sn-glycerol 3-phosphate => CoA + H+ + 1,2-dianteisoheptadecanoyl-sn-glycerol 3-phosphate | cytosol | 2.3.1.51 | - | -
anteisoheptadecanoyl-phosphatidate cytidylyltransferase | CTP + 1,2-dianteisoheptadecanoyl-sn-glycerol 3-phosphate <=> PPi + H+ + CDP-1,2-dianteisoheptadecanoylglycerol | cytosol | 2.7.7.41 | 1434656_._3_._peg_._564 | -
anteisoheptadecanoyl-CDPdiacylglycerol-serine O-phosphatidyltransferase | L-Serine + CDP-1,2-dianteisoheptadecanoylglycerol => CMP + 2 H+ + Dianteisoheptadecanoylphosphatidylserine | cytosol | 2.7.8.8 | - | -
anteisoheptadecanoyl-phosphatidylserine decarboxylase | 2 H+ + Dianteisoheptadecanoylphosphatidylserine => CO2 + Dianteisoheptadecanoylphosphatidylethanolamine | cytosol | 4.1.1.65 | - | -
anteisoheptadecanoyl-Diacylglycerol kinase | ADP + 1,2-dianteisoheptadecanoyl-sn-glycerol 3-phosphate => ATP + 1,2-Dianteisoheptadecanoyl-sn-glycerol | cytosol | 2.7.1.107 | - | -
anteisoheptadecanoyl-UDP-glucosyltransferase (monoglucosyl) | UDP-glucose + 1,2-Dianteisoheptadecanoyl-sn-glycerol => UDP + Monoglucosyl-1,2 dianteisoheptadecanoylglycerol | cytosol | - | - | -
anteisoheptadecanoyl-UDP-glucosyltransferase (diglucosyl) | UDP-glucose + Monoglucosyl-1,2 dianteisoheptadecanoylglycerol => UDP + Diglucosyl-1,2 dianteisoheptadecanoylglycerol | cytosol | - | - | -
anteisoheptadecanoyl-lipoteichoic acid synthesis (n=24), linked, unsubstituted | 24 CDPglycerol + Diglucosyl-1,2 dianteisoheptadecanoylglycerol <=> 24 CMP + 24 H+ + Anteisoheptadecanoyllipoteichoic acid (n=24), linked, unsubstituted | cytosol | 2.7.8.12 | 1434656_._3_._peg_._237 | -
anteisoheptadecanoyl-lipoteichoic acid synthesis (n=24), linked, glucose substituted | 24 UDP-glucose + Anteisoheptadecanoyllipoteichoic acid (n=24), linked, unsubstituted <=> 24 UDP + Anteisoheptadecanoyllipoteichoic acid (n=24), linked, glucose substituted | cytosol | 2.4.1.52 | 1434656_._3_._peg_._234 | -
anteisoheptadecanoyl-lipoteichoic acid synthesis (n=24), unlinked, D-alanine substituted | 24 ATP + 24 D-Alanine + Anteisoheptadecanoyllipoteichoic acid (n=24), linked, unsubstituted => 24 PPi + 24 AMP + 48 H+ + Anteisoheptadecanoyllipoteichoic acid (n=24), linked, D-alanine substituted | cytosol | - | 1434656_._3_._peg_._821 | -
anteisoheptadecanoyl-lipoteichoic acid synthesis (n=24), linked, N-acetylglucosamine substituted | 24 UDP-N-acetylglucosamine + Anteisoheptadecanoyllipoteichoic acid (n=24), linked, unsubstituted => 24 UDP + Anteisoheptadecanoyllipoteichoic acid (n=24), linked, N-acetyl-D-glucosamine | cytosol | 2.7.8.- | - | -
isoheptadecanoyl-glycerol-3-phosphate O-acyltransferase | Glycerol-3-phosphate + fa11coa => CoA + 1-isoheptadecanoyl-sn-glycerol 3-phosphate | cytosol | 2.3.1.15 | - | -
isoheptadecanoyl-1-acylglycerol-3-phosphate O-acyltransferase | fa11coa + 1-isoheptadecanoyl-sn-glycerol 3-phosphate => CoA + H+ + 1,2-diisoheptadecanoyl-sn-glycerol 3-phosphate | cytosol | 2.3.1.51 | - | -
isoheptadecanoyl-phosphatidate cytidylyltransferase | CTP + 1,2-diisoheptadecanoyl-sn-glycerol 3-phosphate <=> PPi + H+ + CDP-1,2-diisoheptadecanoylglycerol | cytosol | 2.7.7.41 | 1434656_._3_._peg_._564 | -
isoheptadecanoyl-CDPdiacylglycerol-serine O-phosphatidyltransferase | L-Serine + CDP-1,2-diisoheptadecanoylglycerol => CMP + 2 H+ + Diisoheptadecanoylphosphatidylserine | cytosol | 2.7.8.8 | - | -
isoheptadecanoyl-phosphatidylserine decarboxylase | 2 H+ + Diisoheptadecanoylphosphatidylserine => CO2 + Diisoheptadecanoylphosphatidylethanolamine | cytosol | 4.1.1.65 | - | -
isoheptadecanoyl-phosphatidic acid phosphatase | H2O + 1,2-diisoheptadecanoyl-sn-glycerol 3-phosphate => Phosphate + H+ + 1,2-Diisoheptadecanoyl-sn-glycerol | cytosol | 3.1.3.4 | - | -
isoheptadecanoyl-UDP-glucosyltransferase (monoglucosyl) | UDP-glucose + 1,2-Diisoheptadecanoyl-sn-glycerol => UDP + Monoglucosyl-1,2 diisoheptadecanoylglycerol | cytosol | - | - | -
isoheptadecanoyl-UDP-glucosyltransferase (diglucosyl) | UDP-glucose + Monoglucosyl-1,2 diisoheptadecanoylglycerol => UDP + Diglucosyl-1,2 diisoheptadecanoylglycerol | cytosol | - | - | -
isoheptadecanoyl-lipoteichoic acid synthesis (n=24), linked, unsubstituted | 24 CDPglycerol + Diglucosyl-1,2 diisoheptadecanoylglycerol <=> 24 CMP + 24 H+ + Isoheptadecanoyllipoteichoic acid (n=24), linked, unsubstituted | cytosol | 2.7.8.12 | 1434656_._3_._peg_._237 | -
isoheptadecanoyl-lipoteichoic acid synthesis (n=24), linked, glucose substituted | 24 UDP-glucose + Isoheptadecanoyllipoteichoic acid (n=24), linked, unsubstituted <=> 24 UDP + Isoheptadecanoyllipoteichoic acid (n=24), linked, glucose substituted | cytosol | 2.4.1.52 | 1434656_._3_._peg_._234 | -
isoheptadecanoyl-lipoteichoic acid synthesis (n=24), unlinked, D-alanine substituted | 24 ATP + 24 D-Alanine + Isoheptadecanoyllipoteichoic acid (n=24), linked, unsubstituted => 24 PPi + 24 AMP + 48 H+ + Isoheptadecanoyllipoteichoic acid (n=24), linked, D-alanine substituted | cytosol | - | 1434656_._3_._peg_._821 | -
isoheptadecanoyl-lipoteichoic acid synthesis (n=24), linked, N-acetylglucosamine substituted | 24 UDP-N-acetylglucosamine + Isoheptadecanoyllipoteichoic acid (n=24), linked, unsubstituted => 24 UDP + Isoheptadecanoyllipoteichoic acid (n=24), linked, N-acetyl-D-glucosamine | cytosol | 2.7.8.- | - | -
Lysophospholipase L2 (2-acylglycerophosphotidate, n-C18:0) | 2 H+ + Glycerol-3-phosphate + ocdca => H2O + 2-octadecanoyl-sn-glycerol 3-phosphate | cytosol | 3.1.1.5 | - | -
Phospholipase A1 (phosphatidate, n-C18:0) (periplasm) | H+ + ocdca + 2-octadecanoyl-sn-glycerol 3-phosphate => H2O + 1,2-dioctadecanoyl-sn-glycerol 3-phosphate | cytosol | 3.1.1.32 | - | -
CDP-diacylglycerol synthetase (n-C18:0) | CTP + 1,2-dioctadecanoyl-sn-glycerol 3-phosphate <=> PPi + H+ + CDP-1,2-dioctadecanoylglycerol | cytosol | 2.7.7.41 | 1434656_._3_._peg_._564 | -
diacylglycerol kinase (n-C18:0) | ADP + 1,2-dioctadecanoyl-sn-glycerol 3-phosphate => ATP + 1,2-Diacyl-sn-glycerol dioctadecanoyl | cytosol | 2.7.1.107 | - | -
stearoyl-UDP-glucosyltransferase (monoglucosyl) | UDP-glucose + 1,2-Diacyl-sn-glycerol dioctadecanoyl => UDP + Monoglucosyl-1,2 distearoylglycerol | cytosol | - | - | -
stearoyl-UDP-glucosyltransferase (diglucosyl) | UDP-glucose + Monoglucosyl-1,2 distearoylglycerol => UDP + Diglucosyl-1,2 distearoylglycerol | cytosol | - | - | -
stearoyl-lipoteichoic acid synthesis (n=24), linked, unsubstituted | 24 CDPglycerol + Diglucosyl-1,2 distearoylglycerol <=> 24 CMP + 24 H+ + Stearoyllipoteichoic acid (n=24), linked, unsubstituted | cytosol | 2.7.8.12 | 1434656_._3_._peg_._237 | -
stearoyl-lipoteichoic acid synthesis (n=24), linked, glucose substituted | 24 UDP-glucose + Stearoyllipoteichoic acid (n=24), linked, unsubstituted <=> 24 UDP + Stearoyllipoteichoic acid (n=24), linked, glucose substituted | cytosol | 2.4.1.52 | 1434656_._3_._peg_._234 | -
stearoyl-lipoteichoic acid synthesis (n=24), unlinked, D-alanine substituted | 24 ATP + 24 D-Alanine + Stearoyllipoteichoic acid (n=24), linked, unsubstituted => 24 PPi + 24 AMP + 48 H+ + Stearoyllipoteichoic acid (n=24), linked, D-alanine substituted | cytosol | - | 1434656_._3_._peg_._821 | -
stearoyl-lipoteichoic acid synthesis (n=24), linked, N-acetylglucosamine substituted | 24 UDP-N-acetylglucosamine + Stearoyllipoteichoic acid (n=24), linked, unsubstituted => 24 UDP + Stearoyllipoteichoic acid (n=24), linked, N-acetyl-D-glucosamine | cytosol | 2.7.8.- | - | -
quinone reductase | NADH + H+ + 2-Demethylmenaquinone 8 <=> NAD + 2-Demethylmenaquinol 8 | cytosol | 1.6.5.2, 1.6.5.3 | 1434656_._3_._peg_._1206 | -
rxn03185 | CMP-N-acetylneuraminate + GD1a <=> CMP + H+ + GT1b | cytosol | 2.4.99.8 | 1434656_._3_._peg_._322 | -
ATP:sedoheptulose 1-phosphotransferase | ATP + Volemulose <=> ADP + Sedoheptulose 1-phosphate | cytosol | 2.7.1.3 | 1434656_._3_._peg_._1492 | -
reduced-riboflavin:NAD+ oxidoreductase | NADH + 2 H+ + Riboflavin <=> NAD + Reduced riboflavin | cytosol | 1.5.1.30, 1.5.1.41 | 1434656_._3_._peg_._319 | -
NAD kinase (dTTP) | NAD + TTP <=> NADP + H+ + dTDP | cytosol | 2.7.1.23 | 1434656_._3_._peg_._603 | -
methionyl aminopeptidase | H2O + gly-pro-L => Glycine + L-Proline | cytosol | - | 1434656_._3_._peg_._1076 or 1434656_._3_._peg_._315 | -
isotetradecanoyl-phosphatidate cytidylyltransferase | CTP + 1,2-diisotetradecanoyl-sn-glycerol 3-phosphate <=> PPi + H+ + CDP-1,2-diisotetradecanoylglycerol | cytosol | 2.7.7.41 | 1434656_._3_._peg_._564 | -
lactate oxidation | L-Lactate + Ubiquinone-8 => Pyruvate + Ubiquinol-8 | cytosol | 1.1.2.3 | 1434656_._3_._peg_._516 | -
Biuret amidohydrolase | H2O + H+ + Biuret <=> CO2 + NH3 + Urea | cytosol | 3.5.1.84 | 1434656_._3_._peg_._682 or 1434656_._3_._peg_._988 | -
Undecaprenyl-diphospho-N-acetylmuramoyl-(N-acetylglucosamine)- | ATP + NH3 + Undecaprenyl-diphospho-N-acetylmuramoyl-(N-acetylglucosamine)-L-alanyl-D-glutamyl-L-lysyl-D-alanyl-D-alanine => ADP + Phosphate + H+ + Undecaprenyl-diphospho-N-acetylmuramoyl-(N-acetylglucosamine)-L-alanyl-D-glutaminyl-L-lysyl-D-alanyl-D-alanine | cytosol | 6.3.1.2 | 1434656_._3_._peg_._1253 | -
guanylate kinase (GMP:dATP) | H+ + dATP + GMP <=> GDP + dADP | cytosol | - | 1434656_._3_._peg_._326 | -
rxn03282 | NAD + 5beta-Cholestane-3alpha,7alpha,26-triol <=> NADH + H+ + 3alpha,7alpha-Dihydroxy-5beta-cholestan-26-al | cytosol | 1.1.1.1 | 1434656_._3_._peg_._110 or 1434656_._3_._peg_._185 or 1434656_._3_._peg_._186 | -
Isomaltose 6-alpha-D-glucanohydrolase | H2O + Brachiose => 2 D-Glucose | cytosol | 3.2.1.10 | 1434656_._3_._peg_._843 | -
Maltodextrin glucosidase (maltopentaose) | H2O + Maltopentaose <=> D-Glucose + Maltotetraose | cytosol | - | 1434656_._3_._peg_._843 | -
Maltodextrin glucosidase (maltohexaose) | H2O + Maltohexaose <=> D-Glucose + Maltopentaose | cytosol | - | 1434656_._3_._peg_._843 | -
Maltodextrin glucosidase (maltotetraose) | H2O + Maltotetraose <=> D-Glucose + Amylotriose | cytosol | - | 1434656_._3_._peg_._843 | -
D-glucose aldose-ketose-isomerase | D-Glucose <=> D-Fructose | cytosol | 5.3.1.5 | 1434656_._3_._peg_._142 | -
ATP:D-fructose 6-phosphotransferase | ATP + D-Fructose <=> ADP + H+ + D-fructose-6-phosphate | cytosol | 2.7.1.1, 2.7.1.4 | 1434656_._3_._peg_._644 | -
ITP:D-fructose-6-phosphate 1-phosphotransferase | ITP + D-fructose-6-phosphate <=> H+ + IDP + D-fructose-1,6-bisphosphate | cytosol | 2.7.1.11 | 1434656_._3_._peg_._1177 or 1434656_._3_._peg_._1178 | -
UTP:D-fructose-6-phosphate 1-phosphotransferase | UTP + D-fructose-6-phosphate <=> UDP + H+ + D-fructose-1,6-bisphosphate | cytosol | 2.7.1.11 | 1434656_._3_._peg_._1177 or 1434656_._3_._peg_._1178 | -
ADP:D-fructose-6-phosphate 1-phosphotransferase | ADP + D-fructose-6-phosphate <=> AMP + 2 H+ + D-fructose-1,6-bisphosphate | cytosol | 2.7.1.146 | 1434656_._3_._peg_._1300 or 1434656_._3_._peg_._1412 or 1434656_._3_._peg_._791 | -
CTP:D-fructose-6-phosphate 1-phosphotransferase | CTP + D-fructose-6-phosphate <=> H+ + CDP + D-fructose-1,6-bisphosphate | cytosol | 2.7.1.11 | 1434656_._3_._peg_._1177 or 1434656_._3_._peg_._1178 | -
D-mannose-6-phosphate aldose-ketose-isomerase | D-mannose-6-phosphate <=> D-fructose-6-phosphate | cytosol | 5.3.1.8 | 1434656_._3_._peg_._1261 | -
D-glucose-6-phosphate aldose-ketose-isomerase | D-glucose-6-phosphate <=> D-fructose-6-phosphate | cytosol | 5.3.1.9 | 1434656_._3_._peg_._142 | -